Beta-alanine metabolism in Campylobacter coli 67 8
Subsystem of AGORA2 Campylobacter coli 67 8, a genome-scale metabolic model of Campylobacter coli 67 8, version 2.01. It holds 6 reactions and 11 genes.

reaction | equation | compartment | EC | gene rule | PMID
2,2-iminodipropanoate:NAD+ oxidoreductase (L-alanine-forming) | Alanopine + H2O + NAD+ ⇌ L-alanine + H+ + NADH + Pyruvate | cytosol | - | WP_002777362.1 | -
Aminobutyraldehyde Dehydrogenase | 4-Aminobutanal + H2O + NAD+ → 4-Aminobutanoate + 2 H+ + NADH | cytosol | 1.2.1.-, 1.2.1.19, 1.2.1.3 | WP_002823713.1 or (WP_002783302.1 or CCO7_RS01855) or CCO7_RS04250 | -
4-Aminobutyraldehyde:nad[c]+ oxidoreductase | 4-Aminobutanal + H2O + NADP+ ⇌ 4-Aminobutanoate + 2 H+ + NADPH | cytosol | 1.2.1.3 | WP_002823713.1 | -
Aspartate 1-Decarboxylase | L-aspartate + H+ → beta-alanine + CO2 | cytosol | 4.1.1.11, 4.1.1.15 | (panD [WP_002778106.1] or CCO7_RS06020) or (CCO7_RS03535 or speA [WP_002776646.1]) | -
beta-Alanyl-CoA cmmonia-lyase | beta-Alanyl-CoA ⇌ H+ + Ammonium + acryloyl-CoA(4-) | cytosol | - | CCO7_RS05170 or WP_002781706.1 | -
Beta-Aminopropion Aldehyde:NAD+ Oxidoreductase | beta-Aminopropion aldehyde + H2O + NAD+ → beta-alanine + 2 H+ + NADH | cytosol | - | WP_002823713.1 or CCO7_RS04250 | -